Pathway: Dioxin degradation - Burkholderia thailandensis USAMRU Malaysia #20
KEGG pathway bthm00621
Organism: Burkholderia thailandensis USAMRU Malaysia #20 (Prokaryotes > Bacteria > Betaproteobacteria > Burkholderia)
Derived from the reference map by orthology, which does not show that the pathway is active here.
Only part of this genome's gene assignments is listed here.
Class: Metabolism > Xenobiotics biodegradation and metabolism

[Reactions]
* 4-Hydroxy-2-oxopentanoate => Pyruvate + Acetaldehyde. Acetaldehyde + Pyruvate <=> 4-Hydroxy-2-oxopentanoate (R00750, EC 4.1.3.39). Catalysed by 4-hydroxy 2-oxovalerate aldolase: dmpG (BTRA_5626).
* Acetaldehyde => Acetyl-CoA. Acetaldehyde + CoA + NAD+ <=> Acetyl-CoA + NADH + H+ (R00228, EC 1.2.1.10). Catalysed by acetaldehyde dehydrogenase: BTRA_5625.
* 2-Hydroxymuconate <=> gamma-Oxalocrotonate (R03966, EC 5.3.2.6). Catalysed by 4-oxalocrotonate tautomerase: dmpI (BTRA_4785), dmpI (BTRA_5382), BTRA_5645.
